AGORA2 Staphylococcus aureus subsp aureus USA300: Starch and sucrose metabolism
Organism: Staphylococcus aureus subsp aureus USA300
5 reactions and 3 genes.

1. beta-fructofuranosidase, EC 3.2.1.26
   H2O + Sucrose 6-phosphate => D-Fructose + D-Glucose 6-phosphate  (cytosol)
   MetaNetX MNXR82862

2. Alpha-Glucosidase, EC 3.2.1.20
   H2O + Maltose => 2 D-glucose  (cytosol)
   Genes: NRS_RS08195
   KEGG R00028; MetaNetX MNXR101350

3. maltose-6-phosphate hydrolase, EC 3.2.1.122
   H2O + Maltose 6-phosphate => D-Glucose 6-phosphate + D-glucose  (cytosol)
   MetaNetX MNXR93691

4. maltose O-acetyltransferase, EC 2.3.1.79
   Acetyl-CoA + Maltose <=> Acetyl-maltose + CoA  (cytosol)
   Genes: NRS_RS14215
   MetaNetX MNXR3392

5. trehalose-6-phosphate hydrolase, EC 3.2.1.93
   H2O + alpha,alpha-Trehalose 6-phosphate => D-Glucose 6-phosphate + D-glucose  (cytosol)
   Genes: NRS_RS02530
   MetaNetX MNXR93690